Biosynthesis of cofactors - Plasmodium brasilianum
KEGG pathway pbrs01240
Organism: Plasmodium brasilianum (Eukaryotes > Protists > Alveolates > Apicomplexans)
The steps and any description are KEGG's general ones. This genome's genes are matched to them by orthology.
Class: Pathway map

[Tetrahydrofolate biosynthesis, mediated by PTPS, GTP => THF (module M00841, complete in this genome)]
(1) GTP => Formamidopyrimidine nucleoside triphosphate. GTP + H2O <=> Formamidopyrimidine nucleoside triphosphate (R00428, EC 3.5.4.16). Catalysed by GTP cyclohydrolase IA: MKS88_005633 (92373720).
(2) Formamidopyrimidine nucleoside triphosphate => 2,5-Diaminopyrimidine nucleoside triphosphate. Formamidopyrimidine nucleoside triphosphate + H2O <=> 2,5-Diaminopyrimidine nucleoside triphosphate + Formate (R05046, EC 3.5.4.16). Catalysed by GTP cyclohydrolase IA: MKS88_005633.
(3) 2,5-Diaminopyrimidine nucleoside triphosphate <=> 2,5-Diamino-6-(5'-triphosphoryl-3',4'-trihydroxy-2'-oxopentyl)-amino-4-oxopyrimidine (R05048, EC 3.5.4.16). Catalysed by GTP cyclohydrolase IA: MKS88_005633.
(4) 2,5-Diamino-6-(5'-triphosphoryl-3',4'-trihydroxy-2'-oxopentyl)-amino-4-oxopyrimidine => 7,8-Dihydroneopterin 3'-triphosphate. 7,8-Dihydroneopterin 3'-triphosphate + H2O <=> 2,5-Diamino-6-(5'-triphosphoryl-3',4'-trihydroxy-2'-oxopentyl)-amino-4-oxopyrimidine (R04639, EC 3.5.4.16). Catalysed by GTP cyclohydrolase IA: MKS88_005633.
(5) 7,8-Dihydroneopterin 3'-triphosphate => 6-(Hydroxymethyl)-7,8-dihydropterin. 7,8-Dihydroneopterin 3'-triphosphate <=> 6-(Hydroxymethyl)-7,8-dihydropterin + Glycolaldehyde triphosphate (R11719, EC 4.1.2.60). Catalysed by dihydroneopterin triphosphate aldolase (PTPS-III) / 6-pyruvoyltetrahydropterin synthase: MKS88_003692 (92371779).
(6) 6-(Hydroxymethyl)-7,8-dihydropterin => 6-Hydroxymethyl-7,8-dihydropterin diphosphate. ATP + 6-(Hydroxymethyl)-7,8-dihydropterin <=> AMP + 6-Hydroxymethyl-7,8-dihydropterin diphosphate (R03503, EC 2.7.6.3). Catalysed by 2-amino-4-hydroxy-6-hydroxymethyldihydropteridine diphosphokinase / dihydropteroate synthase: MKS88_005517 (92373604).
(7) 6-Hydroxymethyl-7,8-dihydropterin diphosphate => Dihydropteroate. 6-Hydroxymethyl-7,8-dihydropterin diphosphate + 4-Aminobenzoate <=> Diphosphate + Dihydropteroate (R03067, EC 2.5.1.15). Catalysed by 2-amino-4-hydroxy-6-hydroxymethyldihydropteridine diphosphokinase / dihydropteroate synthase: MKS88_005517.
  Alternative to steps 6-7: 6-(Hydroxymethyl)-7,8-dihydropterin => Dihydropteroate. 6-(Hydroxymethyl)-7,8-dihydropterin + 4-Aminobenzoate <=> Dihydropteroate + H2O (R03066, EC 2.5.1.15). Catalysed by 2-amino-4-hydroxy-6-hydroxymethyldihydropteridine diphosphokinase / dihydropteroate synthase: MKS88_005517.
(8) Dihydropteroate => Dihydrofolate. ATP + Dihydropteroate + L-Glutamate <=> ADP + Orthophosphate + Dihydrofolate (R02237, EC 6.3.2.12, 6.3.2.17). Catalysed by dihydrofolate synthase / folylpolyglutamate synthase: MKS88_004322 (92372409).
(9) Dihydrofolate <=> Tetrahydrofolate. Tetrahydrofolate + NAD+ <=> Dihydrofolate + NADH + H+ (R00936, EC 1.5.1.3). Catalysed by dihydrofolate reductase / thymidylate synthase: MKS88_001481 (92369569). Alternatively: Tetrahydrofolate + NADP+ <=> Dihydrofolate + NADPH + H+ (R00939, EC 1.5.1.3). Catalysed by dihydrofolate reductase / thymidylate synthase: MKS88_001481.

[Pyrimidine ribonucleotide biosynthesis, UMP => UDP/UTP,CDP/CTP (module M00052, complete in this genome)]
(1) UMP <=> UDP. ATP + UMP <=> ADP + UDP (R00158, EC 2.7.4.14). Catalysed by UMP-CMP kinase: MKS88_000653 (92368743).
(2) UDP <=> UTP. ATP + UDP <=> ADP + UTP (R00156, EC 2.7.4.6). Catalysed by nucleoside-diphosphate kinase: MKS88_003534 (92371621), MKS88_003909 (92371996).
(3) UTP => CTP. ATP + UTP + Ammonia <=> ADP + Orthophosphate + CTP (R00571, EC 6.3.4.2). Catalysed by CTP synthase: MKS88_005116 (92373203). Alternatively: ATP + UTP + L-Glutamine + H2O <=> ADP + Orthophosphate + CTP + L-Glutamate (R00573, EC 6.3.4.2). Catalysed by CTP synthase: MKS88_005116.
(4) CTP <=> CDP. ATP + CDP <=> ADP + CTP (R00570, EC 2.7.4.6). Catalysed by nucleoside-diphosphate kinase: MKS88_003534, MKS88_003909.

[Adenine ribonucleotide biosynthesis, IMP => ADP,ATP (module M00049, complete in this genome)]
(1) IMP => N6-(1,2-Dicarboxyethyl)-AMP. GTP + IMP + L-Aspartate <=> GDP + Orthophosphate + N6-(1,2-Dicarboxyethyl)-AMP (R01135, EC 6.3.4.4). Catalysed by adenylosuccinate synthase: MKS88_003647 (92371734).
(2) N6-(1,2-Dicarboxyethyl)-AMP => AMP. N6-(1,2-Dicarboxyethyl)-AMP <=> Fumarate + AMP (R01083, EC 4.3.2.2). Catalysed by adenylosuccinate lyase: MKS88_001191 (92369280).
(3) AMP => ADP. ATP + AMP <=> 2 ADP (R00127, EC 2.7.4.3). Catalysed by adenylate kinase: MKS88_001410 (92369498), MKS88_001450 (92369538), MKS88_002292 (92370380); adenylate kinase: MKS88_000657 (92368747).
(4) ADP => ATP. ATP + NDP <=> ADP + Nucleoside triphosphate (R00331, EC 2.7.4.6). Catalysed by nucleoside-diphosphate kinase: MKS88_003534, MKS88_003909.

[Pimeloyl-ACP biosynthesis, BioC-BioH pathway, malonyl-ACP => pimeloyl-ACP (module M00572, partly present)]
(1) Malonyl-[acyl-carrier protein] => Malonyl-[acp] methyl ester. Reaction R09543. No gene is listed for this step.
(2) Malonyl-[acp] methyl ester => 3-Ketoglutaryl-[acp] methyl ester. Malonyl-[acp] methyl ester + Malonyl-[acyl-carrier protein] <=> 3-Ketoglutaryl-[acp] methyl ester + CO2 + Acyl-carrier protein (R10115, EC 2.3.1.179). Catalysed by 3-oxoacyl-[acyl-carrier-protein] synthase II: MKS88_003710 (92371797).
(3) 3-Ketoglutaryl-[acp] methyl ester => 3-Hydroxyglutaryl-[acp] methyl ester. 3-Ketoglutaryl-[acp] methyl ester + NADPH + H+ <=> 3-Hydroxyglutaryl-[acp] methyl ester + NADP+ (R10116, EC 1.1.1.100). Catalysed by 3-oxoacyl-[acyl-carrier protein] reductase: MKS88_002013 (92370101).
(4) 3-Hydroxyglutaryl-[acp] methyl ester => Enoylglutaryl-[acp] methyl ester. 3-Hydroxyglutaryl-[acp] methyl ester <=> Enoylglutaryl-[acp] methyl ester + H2O (R10117, EC 4.2.1.59). Catalysed by 3-hydroxyacyl-[acyl-carrier-protein] dehydratase: MKS88_004344 (92372431).
(5) Enoylglutaryl-[acp] methyl ester => Glutaryl-[acp] methyl ester. Enoylglutaryl-[acp] methyl ester + NADPH + H+ <=> Glutaryl-[acp] methyl ester + NADP+ (R10118, EC 1.3.1.10). Catalysed by enoyl-[acyl-carrier protein] reductase I: MKS88_003818 (92371905).
(6) Glutaryl-[acp] methyl ester => 3-Ketopimeloyl-[acp] methyl ester. Glutaryl-[acp] methyl ester + Malonyl-[acyl-carrier protein] <=> 3-Ketopimeloyl-[acp] methyl ester + CO2 + Acyl-carrier protein (R10119, EC 2.3.1.179). Catalysed by 3-oxoacyl-[acyl-carrier-protein] synthase II: MKS88_003710.
(7) 3-Ketopimeloyl-[acp] methyl ester => 3-Hydroxypimeloyl-[acp] methyl ester. 3-Ketopimeloyl-[acp] methyl ester + NADPH + H+ <=> 3-Hydroxypimeloyl-[acp] methyl ester + NADP+ (R10120, EC 1.1.1.100). Catalysed by 3-oxoacyl-[acyl-carrier protein] reductase: MKS88_002013.
(8) 3-Hydroxypimeloyl-[acp] methyl ester => Enoylpimeloyl-[acp] methyl ester. 3-Hydroxypimeloyl-[acp] methyl ester <=> Enoylpimeloyl-[acp] methyl ester + H2O (R10121, EC 4.2.1.59). Catalysed by 3-hydroxyacyl-[acyl-carrier-protein] dehydratase: MKS88_004344.
(9) Enoylpimeloyl-[acp] methyl ester => Pimeloyl-[acyl-carrier protein] methyl ester. Enoylpimeloyl-[acp] methyl ester + NADPH + H+ <=> Pimeloyl-[acyl-carrier protein] methyl ester + NADP+ (R10122, EC 1.3.1.10). Catalysed by enoyl-[acyl-carrier protein] reductase I: MKS88_003818.
(10) Pimeloyl-[acyl-carrier protein] methyl ester => Pimeloyl-[acyl-carrier protein]. Reaction R09725. No gene is listed for this step.

[De novo pyrimidine biosynthesis, glutamine (+ PRPP) => UMP (module M00051, partly present)]
(1) L-Glutamine => Carbamoyl phosphate. Reaction R00575. No gene is listed for this step.
(2) Carbamoyl phosphate => N-Carbamoyl-L-aspartate. Carbamoyl phosphate + L-Aspartate <=> Orthophosphate + N-Carbamoyl-L-aspartate (R01397, EC 2.1.3.2). Catalysed by aspartate carbamoyltransferase catalytic subunit: MKS88_004139 (92372226).
(3) N-Carbamoyl-L-aspartate => (S)-Dihydroorotate. (S)-Dihydroorotate + H2O <=> N-Carbamoyl-L-aspartate (R01993, EC 3.5.2.3). Catalysed by dihydroorotase: MKS88_004369 (92372456).
(4) (S)-Dihydroorotate => Orotate. (S)-Dihydroorotate + Quinone <=> Orotate + Hydroquinone (R01868, EC 1.3.5.2). Catalysed by dihydroorotate dehydrogenase: MKS88_003931 (92372018).
(5) Orotate + 5-Phospho-alpha-D-ribose 1-diphosphate => Orotidine 5'-phosphate. Orotidine 5'-phosphate + Diphosphate <=> Orotate + 5-Phospho-alpha-D-ribose 1-diphosphate (R01870, EC 2.4.2.10). Catalysed by orotate phosphoribosyltransferase: MKS88_003266 (92371353).
(6) Orotidine 5'-phosphate => UMP. Orotidine 5'-phosphate <=> UMP + CO2 (R00965, EC 4.1.1.23). Catalysed by orotidine-5'-phosphate decarboxylase: MKS88_003291 (92371378).

[Heme biosynthesis, plants and bacteria, glutamate => heme (module M00121, partly present)]
(1) L-Glutamate => L-Glutamyl-tRNA(Glu). tRNA(Glu) + L-Glutamate + ATP <=> L-Glutamyl-tRNA(Glu) + Diphosphate + AMP (R05578, EC 6.1.1.17). Catalysed by glutamyl-tRNA synthetase: MKS88_003622 (92371709), MKS88_004096 (92372183).
(2) L-Glutamyl-tRNA(Glu) => (S)-4-Amino-5-oxopentanoate. Reaction R04109. No gene is listed for this step.
(3) (S)-4-Amino-5-oxopentanoate => 5-Aminolevulinate. Reaction R02272. No gene is listed for this step.
(4) 5-Aminolevulinate => Porphobilinogen. Reaction R00036. No gene is listed for this step.
(5) Porphobilinogen => Hydroxymethylbilane. Reaction R00084. No gene is listed for this step.
(6) Hydroxymethylbilane => Uroporphyrinogen III. Reaction R03165. No gene is listed for this step.
(7) Uroporphyrinogen III => Coproporphyrinogen III. Uroporphyrinogen III <=> Coproporphyrinogen III + 4 CO2 (R03197, EC 4.1.1.37). Catalysed by uroporphyrinogen decarboxylase: MKS88_003893 (92371980).
(8) Coproporphyrinogen III => Protoporphyrinogen IX. Coproporphyrinogen III + Oxygen <=> Protoporphyrinogen IX + 2 CO2 + 2 H2O (R03220, EC 1.3.3.3). Catalysed by coproporphyrinogen III oxidase: MKS88_003019 (92371107).
(9) Protoporphyrinogen IX => Protoporphyrin. Protoporphyrinogen IX + 3 Oxygen <=> Protoporphyrin + 3 Hydrogen peroxide (R03222, EC 1.3.3.4). Catalysed by protoporphyrinogen/coproporphyrinogen III oxidase: MKS88_003340 (92371427).
(10) Protoporphyrin => Heme. Protoporphyrin + Fe2+ <=> Heme + 2 H+ (R00310, EC 4.98.1.1). Catalysed by protoporphyrin/coproporphyrin ferrochelatase: MKS88_003549 (92371636).

[Lipoic acid biosynthesis, plants and bacteria, octanoyl-ACP => dihydrolipoyl-E2/H (module M00881, partly present)]
(1) Octanoyl-[acp] => [Lipoyl-carrier protein E2]-N6-octanoyl-L-lysine. Octanoyl-[acp] + Lipoyl-carrier protein E2 <=> [Lipoyl-carrier protein E2]-N6-octanoyl-L-lysine + Acyl-carrier protein (R12427, EC 2.3.1.181). Catalysed by lipoyl-AMP:Nepsilon-lysine lipoyltransferase / lipoyl(octanoyl) transferase: MKS88_002019 (92370107).
(2) [Lipoyl-carrier protein E2]-N6-octanoyl-L-lysine => Enzyme N6-(dihydrolipoyl)lysine. [Lipoyl-carrier protein E2]-N6-octanoyl-L-lysine + [Fe-S] cluster scaffold protein carrying a [4Fe-4S]2+ cluster + 2 S-Adenosyl-L-methionine + 2 Reduced [2Fe-2S] ferredoxin + 8 H+ <=> Enzyme N6-(dihydrolipoyl)lysine + [Fe-S] cluster scaffold protein + 2 Hydrogen sulfide + 4 Fe2+ + 2 L-Methionine + 2 5'-Deoxyadenosine + 2 Oxidized [2Fe-2S] ferredoxin (R12423, EC 2.8.1.8). Catalysed by lipoyl synthase: MKS88_004141 (92372228).
(3) From the substrate of step 1: Octanoyl-[acp] => [Glycine cleavage system H]-N6-octanoyl-L-lysine. Reaction R12428. No gene is listed for this step.
(4) [Glycine cleavage system H]-N6-octanoyl-L-lysine => Dihydrolipoylprotein. [Glycine cleavage system H]-N6-octanoyl-L-lysine + [Fe-S] cluster scaffold protein carrying a [4Fe-4S]2+ cluster + 2 S-Adenosyl-L-methionine + 2 Reduced [2Fe-2S] ferredoxin + 8 H+ <=> Dihydrolipoylprotein + [Fe-S] cluster scaffold protein + 2 Hydrogen sulfide + 4 Fe2+ + 2 L-Methionine + 2 5'-Deoxyadenosine + 2 Oxidized [2Fe-2S] ferredoxin (R12424, EC 2.8.1.8). Catalysed by lipoyl synthase: MKS88_004141.

[Glutathione biosynthesis, glutamate => glutathione (module M00118, partly present)]
(1) L-Glutamate => gamma-L-Glutamyl-L-cysteine. ATP + L-Glutamate + L-Cysteine <=> ADP + Orthophosphate + gamma-L-Glutamyl-L-cysteine (R00894, EC 6.3.2.2). Catalysed by glutamate---cysteine ligase catalytic subunit: MKS88_001974 (92370062).
(2) gamma-L-Glutamyl-L-cysteine => Glutathione. ATP + gamma-L-Glutamyl-L-cysteine + Glycine <=> ADP + Orthophosphate + Glutathione (R00497, EC 6.3.2.3). Catalysed by glutathione synthase: MKS88_003272 (92371359).

[Further reactions]
  FMN => FAD. ATP + FMN <=> Diphosphate + FAD (R00161, EC 2.7.7.2). Catalysed by FAD synthetase: MKS88_002353 (92370441).
  4-Amino-5-hydroxymethyl-2-methylpyrimidine diphosphate + 2-(2-Carboxy-4-methylthiazol-5-yl)ethyl phosphate => Thiamin monophosphate. 4-Amino-5-hydroxymethyl-2-methylpyrimidine diphosphate + 2-(2-Carboxy-4-methylthiazol-5-yl)ethyl phosphate <=> Thiamin monophosphate + Diphosphate + CO2 (R10712, EC 2.5.1.3). Catalysed by thiamine-phosphate pyrophosphorylase: MKS88_003829 (92371916).
  2-Methoxy-6-all-trans-polyprenyl-1,4-benzoquinol => 5-Methoxy-2-methyl-3-(all-trans-polyprenyl)benzene-1,4-diol. S-Adenosyl-L-methionine + 2-Methoxy-6-all-trans-polyprenyl-1,4-benzoquinol <=> S-Adenosyl-L-homocysteine + 5-Methoxy-2-methyl-3-(all-trans-polyprenyl)benzene-1,4-diol (R09737, EC 2.1.1.201). Catalysed by 2-methoxy-6-polyprenyl-1,4-benzoquinol methylase: MKS88_001210 (92369299).
  Coproporphyrinogen III => Coproporphyrin III. Coproporphyrinogen III + 3 Oxygen <=> Coproporphyrin III + 3 Hydrogen peroxide (R04178, EC 1.3.3.15). Catalysed by protoporphyrinogen/coproporphyrinogen III oxidase: MKS88_003340.
  Coproporphyrin III => Fe-coproporphyrin III. Fe-coproporphyrin III + 2 H+ <=> Coproporphyrin III + Fe2+ (R11329, EC 4.99.1.9). Catalysed by protoporphyrin/coproporphyrin ferrochelatase: MKS88_003549.
  Deamino-NAD+ => NAD+. ATP + Deamino-NAD+ + L-Glutamine + H2O <=> AMP + Diphosphate + NAD+ + L-Glutamate (R00257, EC 6.3.5.1). Catalysed by NAD+ synthase (glutamine-hydrolysing): MKS88_002049 (92370137).
  3-Methoxy-4-hydroxy-5-polyprenylbenzoate => 2-Polyprenyl-6-methoxyphenol. 3-Methoxy-4-hydroxy-5-polyprenylbenzoate <=> 2-Polyprenyl-6-methoxyphenol + CO2 (R08772, EC 4.1.1.130). Catalysed by 4-hydroxy-3-methoxy-5-polyprenylbenzoate decarboxylase: MKS88_002720 (92370808).
  D-Mannose 6-phosphate <=> D-Mannose 1-phosphate (R01818, EC 5.4.2.8). Catalysed by phosphomannomutase: MKS88_000047 (92368137).
  D-Mannose 1-phosphate => GDP-mannose. GTP + D-Mannose 1-phosphate <=> Diphosphate + GDP-mannose (R00885, EC 2.7.7.13). Catalysed by mannose-1-phosphate guanylyltransferase: MKS88_005009 (92373096).
  Glycine => 5-Aminolevulinate. Succinyl-CoA + Glycine <=> 5-Aminolevulinate + CoA + CO2 (R00830, EC 2.3.1.37). Catalysed by 5-aminolevulinate synthase: MKS88_005835 (92373922).
  (R)-4'-Phosphopantothenoyl-L-cysteine => Pantetheine 4'-phosphate. (R)-4'-Phosphopantothenoyl-L-cysteine <=> Pantetheine 4'-phosphate + CO2 (R03269, EC 4.1.1.36). Catalysed by phosphopantothenoylcysteine decarboxylase: MKS88_001442 (92369530).
  Thiamine => Thiamin diphosphate. ATP + Thiamine <=> AMP + Thiamin diphosphate (R00619, EC 2.7.6.2). Catalysed by thiamine pyrophosphokinase: MKS88_002026 (92370114).
  Pantothenate => D-4'-Phosphopantothenate. ATP + Pantothenate <=> ADP + D-4'-Phosphopantothenate (R03018, EC 2.7.1.33). Catalysed by type II pantothenate kinase: MKS88_005012 (92373099).
  Dephospho-CoA => CoA. ATP + Dephospho-CoA <=> ADP + CoA (R00130, EC 2.7.1.24). Catalysed by dephospho-CoA kinase: MKS88_004640 (92372727).
  Tetrahydrofolate => 5,10-Methylenetetrahydrofolate. 5,10-Methylenetetrahydrofolate + Glycine + H2O <=> Tetrahydrofolate + L-Serine (R00945, EC 2.1.2.1). Catalysed by glycine hydroxymethyltransferase: MKS88_005745 (92373832).
  D-Ribose 5-phosphate + D-Glyceraldehyde 3-phosphate + L-Glutamine => Pyridoxal phosphate. D-Ribose 5-phosphate + D-Glyceraldehyde 3-phosphate + L-Glutamine <=> Pyridoxal phosphate + L-Glutamate + 3 H2O + Orthophosphate (R10089, EC 4.3.3.6). Catalysed by pyridoxal 5'-phosphate synthase pdxS subunit: MKS88_003761 (92371848); pyridoxal 5'-phosphate synthase pdxT subunit: MKS88_002761 (92370849).
  7,8-Dihydroneopterin 3'-triphosphate => 7,8-Dihydroneopterin. 7,8-Dihydroneopterin 3'-triphosphate + 3 H2O <=> 7,8-Dihydroneopterin + 3 Orthophosphate (R04620, EC 3.1.3.1). Catalysed by alkaline phosphatase D: MKS88_001911 (92369999).
  Chorismate => 4-Amino-4-deoxychorismate. Chorismate + L-Glutamine <=> 4-Amino-4-deoxychorismate + L-Glutamate (R01716, EC 2.6.1.85). Catalysed by para-aminobenzoate synthetase: MKS88_002008 (92370096).
  Heme => Heme O. Heme + H2O + trans,trans-Farnesyl diphosphate <=> Heme O + Diphosphate (R07411, EC 2.5.1.141). Catalysed by heme o synthase: MKS88_003203 (92371290).
  Heme O => Heme A. Heme O + H2O + 2 Acceptor <=> Heme A + 2 Reduced acceptor (R07412, EC 1.17.99.9). Catalysed by heme a synthase: MKS88_004890 (92372977).
  GTP => 7,8-Dihydroneopterin 3'-triphosphate. GTP + H2O <=> 7,8-Dihydroneopterin 3'-triphosphate + Formate (R00424, EC 3.5.4.16). Catalysed by GTP cyclohydrolase IA: MKS88_005633.
  7,8-Dihydroneopterin 3'-triphosphate => 6-Pyruvoyltetrahydropterin. 7,8-Dihydroneopterin 3'-triphosphate <=> 6-Pyruvoyltetrahydropterin + Triphosphate (R04286, EC 4.2.3.12). Catalysed by dihydroneopterin triphosphate aldolase (PTPS-III) / 6-pyruvoyltetrahydropterin synthase: MKS88_003692.
  4-Methyl-5-(2-phosphooxyethyl)thiazole + 4-Amino-5-hydroxymethyl-2-methylpyrimidine diphosphate => Thiamin monophosphate. 4-Amino-5-hydroxymethyl-2-methylpyrimidine diphosphate + 4-Methyl-5-(2-phosphooxyethyl)thiazole <=> Diphosphate + Thiamin monophosphate (R03223, EC 2.5.1.3). Catalysed by thiamine-phosphate pyrophosphorylase: MKS88_003829.
  NAD+ => NADP+. ATP + NAD+ <=> ADP + NADP+ (R00104, EC 2.7.1.23). Catalysed by NAD+ kinase: MKS88_001920 (92370008).
  Dihydrofolate <=> Folate. Dihydrofolate + NAD+ <=> Folate + NADH + H+ (R02235, EC 1.5.1.3). Catalysed by dihydrofolate reductase / thymidylate synthase: MKS88_001481.
  Folate => Tetrahydrofolate. Tetrahydrofolate + 2 NAD+ <=> Folate + 2 NADH + 2 H+ (R00937, EC 1.5.1.3). Catalysed by dihydrofolate reductase / thymidylate synthase: MKS88_001481.
  Tetrahydrofolate <=> THF-L-glutamate. ATP + Tetrahydrofolate + L-Glutamate <=> ADP + Orthophosphate + THF-L-glutamate (R00942, EC 6.3.2.17). Catalysed by dihydrofolate synthase / folylpolyglutamate synthase: MKS88_004322.
  Folate => Tetrahydrofolate. Tetrahydrofolate + 2 NADP+ <=> Folate + 2 NADPH + 2 H+ (R00940, EC 1.5.1.3). Catalysed by dihydrofolate reductase / thymidylate synthase: MKS88_001481.
  Dihydrofolate <=> Folate. Dihydrofolate + NADP+ <=> Folate + NADPH + H+ (R02236, EC 1.5.1.3). Catalysed by dihydrofolate reductase / thymidylate synthase: MKS88_001481.
  5-(2-Hydroxyethyl)-4-methylthiazole => 4-Methyl-5-(2-phosphooxyethyl)thiazole. ATP + 5-(2-Hydroxyethyl)-4-methylthiazole <=> ADP + 4-Methyl-5-(2-phosphooxyethyl)thiazole (R04448, EC 2.7.1.50). Catalysed by hydroxyethylthiazole kinase: MKS88_005786 (92373873).
  Enzyme N6-(dihydrolipoyl)lysine <=> Enzyme N6-(lipoyl)lysine. Enzyme N6-(dihydrolipoyl)lysine + NAD+ <=> Enzyme N6-(lipoyl)lysine + NADH + H+ (R07618, EC 1.8.1.4). Catalysed by dihydrolipoyl dehydrogenase: MKS88_001440 (92369528), MKS88_005712 (92373799).
  Pyridoxal <=> Pyridoxal phosphate. ATP + Pyridoxal <=> ADP + Pyridoxal phosphate (R00174, EC 2.7.1.35). Catalysed by pyridoxine kinase: MKS88_003808 (92371895).
  L-Methionine => S-Adenosyl-L-methionine. Orthophosphate + Diphosphate + S-Adenosyl-L-methionine <=> ATP + L-Methionine + H2O (R00177, EC 2.5.1.6). Catalysed by S-adenosylmethionine synthetase: MKS88_002006 (92370094).
  Nicotinate => Nicotinate D-ribonucleotide. Nicotinate D-ribonucleotide + Diphosphate + ADP + Orthophosphate <=> Nicotinate + 5-Phospho-alpha-D-ribose 1-diphosphate + ATP + H2O + H+ (R01724, EC 6.3.4.21). Catalysed by nicotinate phosphoribosyltransferase: MKS88_003681 (92371768).
  Pyridoxine <=> Pyridoxine phosphate. ATP + Pyridoxine <=> ADP + Pyridoxine phosphate (R01909, EC 2.7.1.35). Catalysed by pyridoxine kinase: MKS88_003808.
  L-Cysteine => [Enzyme]-S-sulfanylcysteine. [Enzyme]-cysteine + L-Cysteine <=> [Enzyme]-S-sulfanylcysteine + L-Alanine (R07460, EC 2.8.1.7). Catalysed by cysteine desulfurase: MKS88_000738 (92368828).
  Octanoic acid => [Lipoyl-carrier protein E2]-N6-octanoyl-L-lysine. ATP + Octanoic acid + Lipoyl-carrier protein E2 <=> [Lipoyl-carrier protein E2]-N6-octanoyl-L-lysine + AMP + Diphosphate (R12429, EC 6.3.1.20). Catalysed by lipoate---protein ligase: MKS88_005383 (92373470).
  THF-polyglutamate <=> THF-polyglutamate. ATP + THF-polyglutamate(n) + L-Glutamate <=> ADP + Orthophosphate + THF-polyglutamate(n+1) (R04241, EC 6.3.2.17). Catalysed by dihydrofolate synthase / folylpolyglutamate synthase: MKS88_004322.

[Modules complete in this genome]
  Adenine ribonucleotide biosynthesis, IMP => ADP,ATP (M00049)
  Pyrimidine ribonucleotide biosynthesis, UMP => UDP/UTP,CDP/CTP (M00052)
  Tetrahydrofolate biosynthesis, mediated by PTPS, GTP => THF (M00841)
  Pyridoxal phosphate biosynthesis, R5P + glyceraldehyde-3P + glutamine => pyridoxal-P (M00916)
